RNA degradation - Cryptococcus deneoformans B-3501A
KEGG pathway cnb03018
Organism: Cryptococcus deneoformans B-3501A (Eukaryotes > Fungi > Basidiomycetes > Tremellomycetes)
Derived from the reference map by orthology, which does not show that the pathway is active here.
Class: Genetic Information Processing > Folding, sorting and degradation

The correct processing, quality control and turnover of cellular RNA molecules are critical to many aspects in the expression of genetic information. In eukaryotes, two major pathways of mRNA decay exist and both pathways are initiated by poly(A) shortening of the mRNA. In the 5' to 3' pathway, this is followed by decapping which then permits the 5' to 3' exonucleolytic degradation of transcripts. In the 3' to 5' pathway, the exosome, a large multisubunit complex, plays a key role. The exosome exists in archaeal cells, too. In bacteria, endoribonuclease E, a key enzyme involved in RNA decay and processing, organizes a protein complex called degradosome. RNase E or R interacts with the phosphate-dependent exoribonuclease polynucleotide phosphorylase, DEAD-box helicases, and additional factors in the RNA-degrading complex.

Interactions and regulation (reference wiring, genes placed by orthology):
- CNBD1450 [PAN2] binds CNBJ0990 [PAN3].
- CNBH1100 [PABPC] activates CNBJ0990 [PAN3] by binding.
- CNBH1100 [PABPC] activates CNBI2290 [CNOT7_8].

Genes:
- CNBN0860: hypothetical protein [K12584; EC 3.6.1.59]
- CNBD4680: hypothetical protein [K07573]
- CNBA0770: hypothetical protein [K03679]
- CNBD3690: hypothetical protein [K03681]
- CNBA8110: hypothetical protein [K12586]
- CNBJ0820: hypothetical protein [K12587]
- CNBF3030: hypothetical protein [K12589]
- CNBD1030: hypothetical protein [K11600]
- CNBD1410: hypothetical protein [K12590]
- CNBC5230: hypothetical protein [K03678]
- CNBD5470: hypothetical protein [K12585; EC 3.1.13.-]
- CNBC3240: hypothetical protein [K12591; EC 3.1.13.-]
- CNBA1770: hypothetical protein [K12592]
- CNBK1280: hypothetical protein [K03514; EC 2.7.7.19]
- CNBA2170: hypothetical protein [K12597]
- CNBD1250: hypothetical protein [K12598; EC 5.6.2.6]
- CNBH2570: hypothetical protein [K12599; EC 5.6.2.6]
- CNBD4630: hypothetical protein [K12600]
- CNBI2670: hypothetical protein [K12602]
- CNBG0960: hypothetical protein [K12603; EC 3.1.13.4]
- CNBC1720: hypothetical protein [K12604]
- CNBC3850: hypothetical protein [K12605]
- CNBF1010: hypothetical protein [K12580]
- CNBB2400: hypothetical protein [K10643; EC 2.3.2.27]
- CNBI2290: hypothetical protein [K12581]
- CNBC5010: hypothetical protein [K12606]
- CNBE4760: hypothetical protein [K12608]
- CNBA7370: hypothetical protein [K12609]
- CNBH1100: hypothetical protein [K13126]
- CNBD1450: hypothetical protein [K12571; EC 3.1.13.4]
- CNBJ0990: hypothetical protein [K12572]
- CNBK3180: hypothetical protein [K12613; EC 3.6.1.62]
- CNBC0740: hypothetical protein [K12614; EC 5.6.2.7]
- CNBA6240: hypothetical protein [K12617]
- CNBE3620: hypothetical protein [K12618; EC 3.1.13.-]
- CNBF2890: hypothetical protein [K12619; EC 3.1.13.-]
- CNBI0490: hypothetical protein [K12620]
- CNBC5480: hypothetical protein [K12621]
- CNBA7410: hypothetical protein [K12622]
- CNBC2050: hypothetical protein [K12623]
- CNBA0080: hypothetical protein [K12624]
- CNBN1460: hypothetical protein [K12625]
- CNBI2880: hypothetical protein [K12626]
- CNBA5220: hypothetical protein [K12627]
- CNBC7070: hypothetical protein [K01689; EC 4.2.1.11]
- CNBE5270: hypothetical protein [K01689; EC 4.2.1.11]
- CNBJ2390: hypothetical protein [K00850; EC 2.7.1.11]
- CNBI2570: hypothetical protein [K04043]
- CNBB1920: hypothetical protein [K04077; EC 5.6.1.7]
